Lactobacillus antri DSM 16041 (Tjmoutinho/Lactobacillus): Valine, leucine and isoleucine degradation
Organism: Limosilactobacillus antri DSM 16041
6 reactions and 3 genes.
The model file names no subsystems; reactions are grouped by the subsystem or pathway that their identifiers have in BiGG, VMH, KEGG or MetaCyc, so a group may be only a fragment of its pathway.

reaction | equation | compartment | EC | gene rule | PMID
rxn02933_c: (2S,3S)-3-hydroxy-2-methylbutanoyl-CoA:NAD+ oxidoreductase | NAD + 2-methyl-3-hydroxy-butyryl-CoA <=> NADH + H+ + 2-Methylacetoacetyl-CoA | cytosol | 1.1.1.178, 1.1.1.35 | 525309_._8_._peg_._1739 or 525309_._8_._peg_._1739 | -
rxn00676_c: acetyl-CoA:propanoyl-CoA 2-C-acetyltransferase | Acetyl-CoA + Propionyl-CoA <=> CoA + 2-Methylacetoacetyl-CoA | cytosol | 2.3.1.16, 2.3.1.9 | 525309_._8_._peg_._1987 | -
rxn00807_c: (2S)-alpha-Leucine 2,3-aminomutase | L-Leucine <=> L-beta-Leucine | cytosol | 5.4.3.7 | 525309_._8_._peg_._951 | -
rxn02934_c: (2S,3S)-3-Hydroxy-2-methylbutanoyl-CoA hydro-liase | 2-methyl-3-hydroxy-butyryl-CoA => H2O + Tiglyl-CoA | cytosol | 4.2.1.17 | - | -
rxn01504_c: (S)-3-Hydroxy-3-methylglutaryl-CoA hydro-lyase (trans-3-methylglutaconyl-CoA-forming) | HMG-CoA => H2O + 3-Methylglutaconyl-CoA | cytosol | 4.2.1.18 | - | -
rxn02889_c: 3-Methylcrotonoyl-CoA:carbon-dioxide ligase (ADP-forming) | ADP + Phosphate + H+ + 3-Methylglutaconyl-CoA => ATP + H2CO3 + Dimethylacryloyl-CoA | cytosol | 6.4.1.4 | - | -